thioredoxin pathway in an organism or community that the file does not name
Subsystem of PstKB (ampinzonv/PstKB), a genome-scale metabolic model of an organism or community that the file does not name. It holds 3 reactions.
The model file names no subsystems; reactions are grouped by the subsystem or pathway that their identifiers have in BiGG, VMH, KEGG or MetaCyc, so a group may be only a fragment of its pathway.

1. NADPH-thioredoxin reductase (rxn27318_c0), EC 1.8.1.9
   NADPH + Ox-Thioredoxin -> H+ + NADP + Red-Thioredoxin  (cytosol)

2. NADPH-thioredoxin reductase_d0 (rxn27318_d0), EC 1.8.1.9
   NADPH + Ox-Thioredoxin -> H+ + NADP + Red-Thioredoxin  (d0)

3. NADPH-thioredoxin reductase_m0 (rxn27318_m0), EC 1.8.1.9
   NADPH + Ox-Thioredoxin -> NADP + H+ + Red-Thioredoxin  (m0)